Lactobacillus plantarum strain PS128 (Tjmoutinho/Lactobacillus): beta-Alanine metabolism
Organism: Lactiplantibacillus plantarum
3 reactions and 4 genes.
The model file names no subsystems; reactions are grouped by the subsystem or pathway that their identifiers have in BiGG, VMH, KEGG or MetaCyc, so a group may be only a fragment of its pathway.

- H2O + N-Acetyl-beta-alanine ⇌ Acetate + beta-Alanine in the cytosol. N-Acetyl-beta-alanine amidohydrolase (EC 3.5.1.21), encoded by 1590_._148_._peg_._1525.
- beta-Alanyl-CoA ⇌ NH3 + Acrylyl-CoA in the cytosol. beta-alanyl-CoA ammonia-lyase (acryloyl-CoA-forming) (EC 4.3.1.6), encoded by 1590_._148_._peg_._1377.
- L-Aspartate + H+ → CO2 + beta-Alanine in the cytosol. L-aspartate 1-carboxy-lyase (beta-alanine-forming) (EC 4.1.1.11, 4.1.1.15), encoded by 1590_._148_._peg_._1503 or 1590_._148_._peg_._2255.

Genes: 1590_._148_._peg_._1525, 1590_._148_._peg_._1377, 1590_._148_._peg_._1503, 1590_._148_._peg_._2255